A KEGG organism pathway
Organism: Stenotrophomonas sp. ASS1 (Prokaryotes > Bacteria > other Gammaproteobacteria > Stenotrophomonas)
Genes are placed on KEGG's reference pathway by orthology. The organism may not use every step.

Genes:
- MG068_05705: molecular chaperone HtpG [K04079]
- MG068_07920: molecular chaperone HtpG [K04079]
- MG068_14570: tRNA-Met [K14230]
- MG068_14575: tRNA-Met [K14230]
- MG068_18455: tRNA-Met [K14230]
- MG068_19190: tRNA-Met [K14230]
- MG068_08560: molecular chaperone DnaK [K04043]
- groL (MG068_18720): chaperonin GroEL [K04077; EC 5.6.1.7]

The pathway described above: Integrated stress response (ISR) signaling pathway - Stenotrophomonas sp. ASS1
KEGG pathway stes04156
Class: Cellular Processes > Cell growth and death
